The Consensus Genome-Scale Metabolic Model of Yeast (SysBioChalmers/overflow): Transport [c, e] (part 3 of 4)
Organism: Saccharomyces cerevisiae S288C
652 reactions and 119 genes.

306. Pyrophosphate transport in via proton symport (r_4460)
   2 H+ [extracellular] + diphosphate [extracellular] → diphosphate [cytoplasm] + 2 H+ [cytoplasm]
   Note: added after the Biolog update (PR #149); seed:rxn11395;diphosphate_P Source

307. AMP transport in/out via proton symport (r_4463)
   H+ [extracellular] + AMP [extracellular] → AMP [cytoplasm] + H+ [cytoplasm]
   Note: added after the Biolog update (PR #149); seed:rxn05497;AMP_P Source

308. Adenosine- 2'-Monophosphate transport in via proton symport (r_4465)
   H+ [extracellular] + adenosine 2'-phosphate [extracellular] → adenosine 2'-phosphate [cytoplasm] + H+ [cytoplasm]
   Note: added after the Biolog update (PR #149); seed:rxn05721;CMP_P Source

309. CMP transport in/out via proton symport (r_4466)
   H+ [extracellular] + CMP [extracellular] → CMP [cytoplasm] + H+ [cytoplasm]
   Note: added after the Biolog update (PR #149); seed:rxn05525;CMP_P Source

310. L-Citrulline transport in via proton symport (r_4469)
   17.6418 prot_P19145 [cytoplasm] + H+ [extracellular] + L-citrulline [extracellular] → H+ [cytoplasm] + L-citrulline [cytoplasm]
   Genes: GAP1 [YKR039W]
   Note: added after the Biolog update (PR #149); seed:rxn05674;L-citrulline_N Source

311. Ala-Leu transport via proton symport (extracellular to cytosol) (r_4471_EXP_1)
   1.94936 prot_P15365 [cytoplasm] + H+ [extracellular] + Ala-Leu [extracellular] → H+ [cytoplasm] + Ala-Leu [cytoplasm]
   Genes: DAL5 [YJR152W]
   Note: added after the Biolog update (PR #149); Ala-Leu_N Source

312. Ala-Leu transport via proton symport (extracellular to cytosol) (r_4471_EXP_2)
   1.25273 prot_P32901 [cytoplasm] + H+ [extracellular] + Ala-Leu [extracellular] → H+ [cytoplasm] + Ala-Leu [cytoplasm]
   Genes: PTR2 [YKR093W]
   Note: added after the Biolog update (PR #149); Ala-Leu_N Source

313. L-alanylglycine transport via proton antiport (r_4473_EXP_1)
   3.63482 prot_P15365 [cytoplasm] + H+ [extracellular] + Ala-Gly [extracellular] → H+ [cytoplasm] + Ala-Gly [cytoplasm]
   Genes: DAL5 [YJR152W]
   Note: added after the Biolog update (PR #149); seed:rxn12625;Ala-Gly_N Source

314. L-alanylglycine transport via proton antiport (r_4473_EXP_2)
   2.46514 prot_P32901 [cytoplasm] + H+ [extracellular] + Ala-Gly [extracellular] → H+ [cytoplasm] + Ala-Gly [cytoplasm]
   Genes: PTR2 [YKR093W]
   Note: added after the Biolog update (PR #149); seed:rxn12625;Ala-Gly_N Source

315. Lipoamide transport via proton symport (r_4477)
   H+ [extracellular] + lipoamide [extracellular] → H+ [cytoplasm] + lipoamide [cytoplasm]
   Note: added after the Biolog update (PR #149); seed:rxn12577;lipoamide_S Source

316. Cysteamine transport via proton antiport (r_4480)
   H+ [extracellular] + cysteamine [extracellular] → H+ [cytoplasm] + cysteamine [cytoplasm]
   Note: added after the Biolog update (PR #149); seed:rxn12622;cysteamine S-phosphate_P Source

317. Ca(2+) transport (r_4587)
   1.59758 prot_P38925 [cytoplasm] + H+ [extracellular] + Ca(2+) [extracellular] → H+ [cytoplasm] + Ca(2+) [cytoplasm]
   Genes: SMF1 [YOL122C]
   Note: added for BiomassUpdate (PR #174)

318. Cu2(+) transport (r_4589)
   1.59758 prot_P38925 [cytoplasm] + H+ [extracellular] + Cu2(+) [extracellular] → H+ [cytoplasm] + Cu2(+) [cytoplasm]
   Genes: SMF1 [YOL122C]
   Note: added for BiomassUpdate (PR #174)

319. Mn(2+) transport (r_4590)
   2.42093 prot_Q08269 [cytoplasm] + H+ [extracellular] + Mn(2+) [extracellular] → H+ [cytoplasm] + Mn(2+) [cytoplasm]
   Genes: ALR1 [YOL130W]
   Note: added for BiomassUpdate (PR #174)

320. Zn(2+) transport (r_4591_EXP_1)
   1.05005 prot_P32804 [cytoplasm] + H+ [extracellular] + Zn(2+) [extracellular] → H+ [cytoplasm] + Zn(2+) [cytoplasm]
   Genes: ZRT1 [YGL255W]
   Note: added for BiomassUpdate (PR #174)

321. Zn(2+) transport (r_4591_EXP_2)
   1.17078 prot_Q12436 [cytoplasm] + H+ [extracellular] + Zn(2+) [extracellular] → H+ [cytoplasm] + Zn(2+) [cytoplasm]
   Genes: ZRT2 [YLR130C]
   Note: added for BiomassUpdate (PR #174)

322. Mg(2+) transport (r_4592_EXP_1)
   1.66682 prot_P06775 [cytoplasm] + H+ [extracellular] + Mg(2+) [extracellular] → H+ [cytoplasm] + Mg(2+) [cytoplasm]
   Genes: HIP1 [YGR191W]
   Note: added for BiomassUpdate (PR #174)

323. Mg(2+) transport (r_4592_EXP_2)
   2.42093 prot_Q08269 [cytoplasm] + H+ [extracellular] + Mg(2+) [extracellular] → H+ [cytoplasm] + Mg(2+) [cytoplasm]
   Genes: ALR1 [YOL130W]
   Note: added for BiomassUpdate (PR #174)

324. hexyl acetate transport (r_4642)
   hexyl acetate [cytoplasm] → hexyl acetate [extracellular]
   Note: added for FA ester pathways (PR #190)

325. ethyl decanoate transport (r_4643)
   ethyl decanoate [cytoplasm] → ethyl decanoate [extracellular]
   Note: added for FA ester pathways (PR #190)

326. tyrosyl acetate transport (r_4688)
   tyrosyl acetate [cytoplasm] → tyrosyl acetate [extracellular]
   Note: added for FA ester pathways (PR #190)

327. methionyl acetate transport (r_4691)
   methionyl acetate [cytoplasm] → methionyl acetate [extracellular]
   Note: added for FA ester pathways (PR #190)

328. propyl acetate transport (r_4694)
   propyl acetate [cytoplasm] → propyl acetate [extracellular]
   Note: added for FA ester pathways (PR #190)

329. ethyl propionate transport (r_4698_EXP_1)
   1.53594 prot_P53943 [cytoplasm] + ethyl propionate [cytoplasm] → ethyl propionate [extracellular]
   Genes: AQR1 [YNL065W]
   Note: added for FA ester pathways (PR #190)

330. ethyl propionate transport (r_4698_EXP_2)
   52.4333 prot_P36035 [cytoplasm] + ethyl propionate [cytoplasm] → ethyl propionate [extracellular]
   Genes: JEN1 [YKL217W]
   Note: added for FA ester pathways (PR #190)

331. (R)-mevalonate transport (r_1096_EXP_1)
   18.2455 prot_P53943 [cytoplasm] + (R)-mevalonate [extracellular] → (R)-mevalonate [cytoplasm]
   Genes: AQR1 [YNL065W]
   Evidence: PMID 15215118

332. (R)-mevalonate transport (reversible) (r_1096_REV_EXP_1)
   18.2455 prot_P53943 [cytoplasm] + (R)-mevalonate [cytoplasm] → (R)-mevalonate [extracellular]
   Genes: AQR1 [YNL065W]
   Evidence: PMID 15215118

333. (R)-mevalonate transport (r_1096_EXP_2)
   182.487 prot_P36035 [cytoplasm] + (R)-mevalonate [extracellular] → (R)-mevalonate [cytoplasm]
   Genes: JEN1 [YKL217W]
   Evidence: PMID 15215118

334. (R)-mevalonate transport (reversible) (r_1096_REV_EXP_2)
   182.487 prot_P36035 [cytoplasm] + (R)-mevalonate [cytoplasm] → (R)-mevalonate [extracellular]
   Genes: JEN1 [YKL217W]
   Evidence: PMID 15215118

335. (R,R)-butanediol transport (r_1097)
   (R,R)-2,3-butanediol [cytoplasm] → (R,R)-2,3-butanediol [extracellular]
   Evidence: PMID 10938079

336. (R,R)-butanediol transport (reversible) (r_1097_REV)
   (R,R)-2,3-butanediol [extracellular] → (R,R)-2,3-butanediol [cytoplasm]
   Evidence: PMID 10938079

337. 5-formyltetrahydrofolic acid transport (r_1103)
   5-formyltetrahydrofolic acid [extracellular] → 5-formyltetrahydrofolic acid [cytoplasm]
   Evidence: PMID 8573145

338. 5-formyltetrahydrofolic acid transport (reversible) (r_1103_REV)
   5-formyltetrahydrofolic acid [cytoplasm] → 5-formyltetrahydrofolic acid [extracellular]
   Evidence: PMID 8573145

339. acetate transport (r_1106)
   0.753625 prot_P25613 [cytoplasm] + acetate [cytoplasm] → acetate [extracellular]
   Genes: ADY2 [YCR010C]
   Evidence: PMID 14968426

340. acetate transport (reversible) (r_1106_REV)
   0.753625 prot_P25613 [cytoplasm] + acetate [extracellular] → acetate [cytoplasm]
   Genes: ADY2 [YCR010C]
   Evidence: PMID 14968426

341. choline transport (r_1125)
   49.1934 prot_P19807 [cytoplasm] + choline [extracellular] + H+ [extracellular] → choline [cytoplasm] + H+ [cytoplasm]
   Genes: HNM1 [YGL077C]

342. Protein PNS1 (pH nine-sensitive protein 1) (r_4332)
   4.89014 prot_Q12412 [cytoplasm] + choline [cytoplasm] → choline [extracellular]
   Genes: PNS1 [YOR161C]
   Note: added after new annotation (PR #142)

343. Protein PNS1 (pH nine-sensitive protein 1) (reversible) (r_4332_REV)
   4.89014 prot_Q12412 [cytoplasm] + choline [extracellular] → choline [cytoplasm]
   Genes: PNS1 [YOR161C]
   Note: added after new annotation (PR #142)

344. episterol transport (r_1146_EXP_1)
   202.394 prot_P40550 [cytoplasm] + episterol [extracellular] → episterol [cytoplasm]
   Genes: PDR11 [YIL013C]
   Evidence: PMID 12077145

345. episterol transport (reversible) (r_1146_REV_EXP_1)
   202.394 prot_P40550 [cytoplasm] + episterol [cytoplasm] → episterol [extracellular]
   Genes: PDR11 [YIL013C]
   Evidence: PMID 12077145

346. episterol transport (r_1146_EXP_2)
   242.953 prot_Q08409 [cytoplasm] + episterol [extracellular] → episterol [cytoplasm]
   Genes: AUS1 [YOR011W]
   Evidence: PMID 12077145

347. episterol transport (reversible) (r_1146_REV_EXP_2)
   242.953 prot_Q08409 [cytoplasm] + episterol [cytoplasm] → episterol [extracellular]
   Genes: AUS1 [YOR011W]
   Evidence: PMID 12077145

348. ergosterol transport (r_1147_EXP_1)
   220.041 prot_P40550 [cytoplasm] + ergosterol [extracellular] → ergosterol [cytoplasm]
   Genes: PDR11 [YIL013C]
   Evidence: PMID 12077145

349. ergosterol transport (reversible) (r_1147_REV_EXP_1)
   220.041 prot_P40550 [cytoplasm] + ergosterol [cytoplasm] → ergosterol [extracellular]
   Genes: PDR11 [YIL013C]
   Evidence: PMID 12077145

350. ergosterol transport (r_1147_EXP_2)
   300.989 prot_Q08409 [cytoplasm] + ergosterol [extracellular] → ergosterol [cytoplasm]
   Genes: AUS1 [YOR011W]
   Evidence: PMID 12077145

351. ergosterol transport (reversible) (r_1147_REV_EXP_2)
   300.989 prot_Q08409 [cytoplasm] + ergosterol [cytoplasm] → ergosterol [extracellular]
   Genes: AUS1 [YOR011W]
   Evidence: PMID 12077145

352. ethanolamine transport (r_1149)
   19.3546 prot_P19807 [cytoplasm] + ethanolamine [extracellular] → ethanolamine [cytoplasm]
   Genes: HNM1 [YGL077C]
   Evidence: PMID 15201274

353. ethanolamine transport (reversible) (r_1149_REV)
   19.3546 prot_P19807 [cytoplasm] + ethanolamine [cytoplasm] → ethanolamine [extracellular]
   Genes: HNM1 [YGL077C]
   Evidence: PMID 15201274

354. fecosterol transport (r_1161_EXP_1)
   202.394 prot_P40550 [cytoplasm] + fecosterol [extracellular] → fecosterol [cytoplasm]
   Genes: PDR11 [YIL013C]
   Evidence: PMID 12077145

355. fecosterol transport (reversible) (r_1161_REV_EXP_1)
   202.394 prot_P40550 [cytoplasm] + fecosterol [cytoplasm] → fecosterol [extracellular]
   Genes: PDR11 [YIL013C]
   Evidence: PMID 12077145

356. fecosterol transport (r_1161_EXP_2)
   242.953 prot_Q08409 [cytoplasm] + fecosterol [extracellular] → fecosterol [cytoplasm]
   Genes: AUS1 [YOR011W]
   Evidence: PMID 12077145

357. fecosterol transport (reversible) (r_1161_REV_EXP_2)
   242.953 prot_Q08409 [cytoplasm] + fecosterol [cytoplasm] → fecosterol [extracellular]
   Genes: AUS1 [YOR011W]
   Evidence: PMID 12077145

358. folic acid transport (r_1164)
   folate [extracellular] → folate [cytoplasm]
   Evidence: PMID 15215118

359. folic acid transport (reversible) (r_1164_REV)
   folate [cytoplasm] → folate [extracellular]
   Evidence: PMID 15215118

360. glycero-3-phospho-1-inositol transport (r_1169)
   1.63981 prot_P25346 [cytoplasm] + 1-(sn-glycero-3-phospho)-1D-myo-inositol [extracellular] → 1-(sn-glycero-3-phospho)-1D-myo-inositol [cytoplasm]
   Genes: GIT1 [YCR098C]
   Evidence: PMID 15145930

361. glycero-3-phospho-1-inositol transport (reversible) (r_1169_REV)
   1.63981 prot_P25346 [cytoplasm] + 1-(sn-glycero-3-phospho)-1D-myo-inositol [cytoplasm] → 1-(sn-glycero-3-phospho)-1D-myo-inositol [extracellular]
   Genes: GIT1 [YCR098C]
   Evidence: PMID 15145930

362. glycero-3-phosphocholine transport (r_1170)
   1.79188 prot_P25346 [cytoplasm] + sn-glycero-3-phosphocholine [extracellular] → sn-glycero-3-phosphocholine [cytoplasm]
   Genes: GIT1 [YCR098C]
   Evidence: PMID 15145930

363. glycero-3-phosphocholine transport (reversible) (r_1170_REV)
   1.79188 prot_P25346 [cytoplasm] + sn-glycero-3-phosphocholine [cytoplasm] → sn-glycero-3-phosphocholine [extracellular]
   Genes: GIT1 [YCR098C]
   Evidence: PMID 15145930

364. glycerol transport (r_1171_EXP_1)
   41.7724 prot_P39932 [cytoplasm] + glycerol [extracellular] + H+ [extracellular] → glycerol [cytoplasm] + H+ [cytoplasm]
   Genes: STL1 [YDR536W]
   Evidence: PMID 15703210, 21623372

365. glycerol transport via channel (r_1172_EXP_1)
   1.48218 prot_P43549 [cytoplasm] + glycerol [cytoplasm] → glycerol [extracellular]
   Genes: AQY3 [YFL054C]

366. glycerol transport (r_1171_EXP_2)
   172.564 prot_P53154 [cytoplasm] + glycerol [extracellular] + H+ [extracellular] → glycerol [cytoplasm] + H+ [cytoplasm]
   Genes: GUP1 [YGL084C]
   Evidence: PMID 15703210, 21623372

367. glycerol transport via channel (r_1172_EXP_2)
   0.628559 prot_P23900 [cytoplasm] + glycerol [cytoplasm] → glycerol [extracellular]
   Genes: FPS1 [YLL043W]

368. glycerol transport (r_1171_EXP_3)
   217.693 prot_Q08929 [cytoplasm] + glycerol [extracellular] + H+ [extracellular] → glycerol [cytoplasm] + H+ [cytoplasm]
   Genes: GUP2 [YPL189W]
   Evidence: PMID 15703210, 21623372

369. glycine transport (r_1173_EXP_1)
   25.9552 prot_P25376 [cytoplasm] + H+ [extracellular] + L-glycine [extracellular] → H+ [cytoplasm] + L-glycine [cytoplasm]
   Genes: AGP1 [YCL025C]
   Evidence: PMID 9573211

370. glycine transport (reversible) (r_1173_REV_EXP_1)
   25.9552 prot_P25376 [cytoplasm] + H+ [cytoplasm] + L-glycine [cytoplasm] → H+ [extracellular] + L-glycine [extracellular]
   Genes: AGP1 [YCL025C]
   Evidence: PMID 9573211

371. glycine transport (r_1173_EXP_2)
   4.84504 prot_P19145 [cytoplasm] + H+ [extracellular] + L-glycine [extracellular] → H+ [cytoplasm] + L-glycine [cytoplasm]
   Genes: GAP1 [YKR039W]
   Evidence: PMID 9573211

372. glycine transport (reversible) (r_1173_REV_EXP_2)
   4.045 prot_P19145 [cytoplasm] + H+ [cytoplasm] + L-glycine [cytoplasm] → H+ [extracellular] + L-glycine [extracellular]
   Genes: GAP1 [YKR039W]
   Evidence: PMID 9573211

373. glycine transport (r_1173_EXP_3)
   12.5963 prot_P38967 [cytoplasm] + H+ [extracellular] + L-glycine [extracellular] → H+ [cytoplasm] + L-glycine [cytoplasm]
   Genes: TAT2 [YOL020W]
   Evidence: PMID 9573211

374. glycine transport (reversible) (r_1173_REV_EXP_3)
   12.5963 prot_P38967 [cytoplasm] + H+ [cytoplasm] + L-glycine [cytoplasm] → H+ [extracellular] + L-glycine [extracellular]
   Genes: TAT2 [YOL020W]
   Evidence: PMID 9573211

375. glycine transport (r_1173_EXP_4)
   14.4452 prot_P15380 [cytoplasm] + H+ [extracellular] + L-glycine [extracellular] → H+ [cytoplasm] + L-glycine [cytoplasm]
   Genes: PUT4 [YOR348C]
   Evidence: PMID 9573211

376. glycine transport (reversible) (r_1173_REV_EXP_4)
   14.4452 prot_P15380 [cytoplasm] + H+ [cytoplasm] + L-glycine [cytoplasm] → H+ [extracellular] + L-glycine [extracellular]
   Genes: PUT4 [YOR348C]
   Evidence: PMID 9573211

377. glycine transport (r_1173_EXP_5)
   7.96892 prot_P53388 [cytoplasm] + H+ [extracellular] + L-glycine [extracellular] → H+ [cytoplasm] + L-glycine [cytoplasm]
   Genes: DIP5 [YPL265W]
   Evidence: PMID 9573211

378. glycine transport (reversible) (r_1173_REV_EXP_5)
   9.41498 prot_P53388 [cytoplasm] + H+ [cytoplasm] + L-glycine [cytoplasm] → H+ [extracellular] + L-glycine [extracellular]
   Genes: DIP5 [YPL265W]
   Evidence: PMID 9573211

379. L-carnitine transport (r_1191)
   18.0742 prot_P38090 [cytoplasm] + (R)-carnitine [extracellular] → (R)-carnitine [cytoplasm]
   Genes: AGP2 [YBR132C]

380. L-carnitine transport (reversible) (r_1191_REV)
   18.0742 prot_P38090 [cytoplasm] + (R)-carnitine [cytoplasm] → (R)-carnitine [extracellular]
   Genes: AGP2 [YBR132C]

381. lanosterol transport (r_1225_EXP_1)
   187.197 prot_P40550 [cytoplasm] + lanosterol [extracellular] → lanosterol [cytoplasm]
   Genes: PDR11 [YIL013C]
   Evidence: PMID 12077145

382. lanosterol transport (reversible) (r_1225_REV_EXP_1)
   187.197 prot_P40550 [cytoplasm] + lanosterol [cytoplasm] → lanosterol [extracellular]
   Genes: PDR11 [YIL013C]
   Evidence: PMID 12077145

383. lanosterol transport (r_1225_EXP_2)
   254.302 prot_Q08409 [cytoplasm] + lanosterol [extracellular] → lanosterol [cytoplasm]
   Genes: AUS1 [YOR011W]
   Evidence: PMID 12077145

384. lanosterol transport (reversible) (r_1225_REV_EXP_2)
   254.302 prot_Q08409 [cytoplasm] + lanosterol [cytoplasm] → lanosterol [extracellular]
   Genes: AUS1 [YOR011W]
   Evidence: PMID 12077145

385. nicotinate transport (r_1235)
   6.44116 prot_P53322 [cytoplasm] + nicotinate [extracellular] → nicotinate [cytoplasm]
   Genes: TNA1 [YGR260W]
   Evidence: PMID 10869563

386. nicotinate transport (reversible) (r_1235_REV)
   6.44116 prot_P53322 [cytoplasm] + nicotinate [cytoplasm] → nicotinate [extracellular]
   Genes: TNA1 [YGR260W]
   Evidence: PMID 10869563

387. taurine transport (r_1268)
   taurine [cytoplasm] → taurine [extracellular]
   Evidence: PMID 8293962

388. taurine transport (reversible) (r_1268_REV)
   taurine [extracellular] → taurine [cytoplasm]
   Evidence: PMID 8293962

389. 2-isopropylmalate transport (r_1573)
   2-isopropylmalate [cytoplasm] → 2-isopropylmalate [extracellular]

390. 2-isopropylmalate transport (reversible) (r_1573_REV)
   2-isopropylmalate [extracellular] → 2-isopropylmalate [cytoplasm]

391. 2-methyl-1-butanol transport (r_1575)
   2-methylbutanol [cytoplasm] → 2-methylbutanol [extracellular]

392. 2-methyl-1-butanol transport (reversible) (r_1575_REV)
   2-methylbutanol [extracellular] → 2-methylbutanol [cytoplasm]

393. 2-methylbutanal transport (r_1578)
   2-methylbutanal [cytoplasm] → 2-methylbutanal [extracellular]

394. 2-methylbutanal transport (reversible) (r_1578_REV)
   2-methylbutanal [extracellular] → 2-methylbutanal [cytoplasm]

395. 2-methylpropanal transport (r_1582)
   isobutyraldehyde [cytoplasm] → isobutyraldehyde [extracellular]

396. 2-methylpropanal transport (reversible) (r_1582_REV)
   isobutyraldehyde [extracellular] → isobutyraldehyde [cytoplasm]

397. 2-oxoglutarate transport (r_1588)
   2-oxoglutarate [extracellular] → 2-oxoglutarate [cytoplasm]

398. 2-oxoglutarate transport (reversible) (r_1588_REV)
   2-oxoglutarate [cytoplasm] → 2-oxoglutarate [extracellular]

399. alpha-ketoglutarate/malate transporter (reversible) (r_1652_REV)
   (S)-malate [cytoplasm] + 2-oxoglutarate [extracellular] → (S)-malate [extracellular] + 2-oxoglutarate [cytoplasm]

400. alpha-ketoglutarate/malate transporter (r_1652)
   (S)-malate [extracellular] + 2-oxoglutarate [cytoplasm] → (S)-malate [cytoplasm] + 2-oxoglutarate [extracellular]

401. L-malate transport (reversible) (r_1901_REV)
   (S)-malate [cytoplasm] → (S)-malate [extracellular]

402. L-malate transport (r_1901)
   (S)-malate [extracellular] → (S)-malate [cytoplasm]

403. 2-phenylethanol transport (r_1590)
   2-phenylethanol [extracellular] → 2-phenylethanol [cytoplasm]

404. 2-phenylethanol transport (reversible) (r_1590_REV)
   2-phenylethanol [cytoplasm] → 2-phenylethanol [extracellular]

405. 3-methyl-oxopentanoate trasport (r_1597)
   (S)-3-methyl-2-oxopentanoate [extracellular] → (S)-3-methyl-2-oxopentanoate [cytoplasm]

406. 3-methyl-oxopentanoate trasport (reversible) (r_1597_REV)
   (S)-3-methyl-2-oxopentanoate [cytoplasm] → (S)-3-methyl-2-oxopentanoate [extracellular]

407. 3-methylbutanal transport (r_1599)
   3-methylbutanal [cytoplasm] → 3-methylbutanal [extracellular]
   Note: MetaNetX ID curated (PR #220)

408. 3-methylbutanal transport (reversible) (r_1599_REV)
   3-methylbutanal [extracellular] → 3-methylbutanal [cytoplasm]
   Note: MetaNetX ID curated (PR #220)

409. 4-aminobenzoate transport (r_1605)
   4-aminobenzoate [cytoplasm] → 4-aminobenzoate [extracellular]

410. 4-aminobenzoate transport (reversible) (r_1605_REV)
   4-aminobenzoate [extracellular] → 4-aminobenzoate [cytoplasm]

411. 7,8-diaminononanoate transport (r_1628)
   7,8-diaminononanoate [extracellular] → 7,8-diaminononanoate [cytoplasm]

412. 7,8-diaminononanoate transport (reversible) (r_1628_REV)
   7,8-diaminononanoate [cytoplasm] → 7,8-diaminononanoate [extracellular]

413. acetaldehyde transport (r_1633)
   acetaldehyde [extracellular] → acetaldehyde [cytoplasm]

414. acetaldehyde transport (reversible) (r_1633_REV)
   acetaldehyde [cytoplasm] → acetaldehyde [extracellular]

415. citrate transport (r_1686)
   citrate [extracellular] → citrate [cytoplasm]

416. citrate transport (reversible) (r_1686_REV)
   citrate [cytoplasm] → citrate [extracellular]

417. D-arabinose transport (r_1707_EXP_1)
   12.2794 prot_P39004 [cytoplasm] + D-arabinose [extracellular] → D-arabinose [cytoplasm]
   Genes: HXT7 [YDR342C]

418. D-arabinose transport (reversible) (r_1707_REV_EXP_1)
   12.2794 prot_P39004 [cytoplasm] + D-arabinose [cytoplasm] → D-arabinose [extracellular]
   Genes: HXT7 [YDR342C]

419. D-arabinose transport (r_1707_EXP_2)
   21.9551 prot_P32467 [cytoplasm] + D-arabinose [extracellular] → D-arabinose [cytoplasm]
   Genes: HXT4 [YHR092C]

420. D-arabinose transport (reversible) (r_1707_REV_EXP_2)
   21.9551 prot_P32467 [cytoplasm] + D-arabinose [cytoplasm] → D-arabinose [extracellular]
   Genes: HXT4 [YHR092C]

421. D-glucosamine 6-phosphate uniport (r_1713)
   alpha-D-glucosamine 6-phosphate [extracellular] → alpha-D-glucosamine 6-phosphate [cytoplasm]

422. D-glucosamine 6-phosphate uniport (reversible) (r_1713_REV)
   alpha-D-glucosamine 6-phosphate [cytoplasm] → alpha-D-glucosamine 6-phosphate [extracellular]

423. D-sorbitol transport (r_1717_EXP_1)
   62.6858 prot_P54854 [cytoplasm] + D-glucitol [extracellular] → D-glucitol [cytoplasm]
   Genes: HXT15 [YDL245C]

424. D-sorbitol transport (reversible) (r_1717_REV_EXP_1)
   62.6858 prot_P54854 [cytoplasm] + D-glucitol [cytoplasm] → D-glucitol [extracellular]
   Genes: HXT15 [YDL245C]

425. D-sorbitol transport (r_1717_EXP_2)
   47.1529 prot_P39924 [cytoplasm] + D-glucitol [extracellular] → D-glucitol [cytoplasm]
   Genes: HXT13 [YEL069C]

426. D-sorbitol transport (reversible) (r_1717_REV_EXP_2)
   47.1529 prot_P39924 [cytoplasm] + D-glucitol [cytoplasm] → D-glucitol [extracellular]
   Genes: HXT13 [YEL069C]

427. D-sorbitol transport (r_1717_EXP_3)
   74.5748 prot_P47185 [cytoplasm] + D-glucitol [extracellular] → D-glucitol [cytoplasm]
   Genes: HXT16 [YJR158W]

428. D-sorbitol transport (reversible) (r_1717_REV_EXP_3)
   74.5748 prot_P47185 [cytoplasm] + D-glucitol [cytoplasm] → D-glucitol [extracellular]
   Genes: HXT16 [YJR158W]

429. D-sorbitol transport (r_1717_EXP_4)
   83.7426 prot_P53631 [cytoplasm] + D-glucitol [extracellular] → D-glucitol [cytoplasm]
   Genes: HXT17 [YNR072W]

430. D-sorbitol transport (reversible) (r_1717_REV_EXP_4)
   83.7426 prot_P53631 [cytoplasm] + D-glucitol [cytoplasm] → D-glucitol [extracellular]
   Genes: HXT17 [YNR072W]

431. D-xylose transport (r_1719)
   10.7845 prot_P32467 [cytoplasm] + D-xylose [extracellular] → D-xylose [cytoplasm]
   Genes: HXT4 [YHR092C]

432. D-xylose transport (reversible) (r_1719_REV)
   10.7845 prot_P32467 [cytoplasm] + D-xylose [cytoplasm] → D-xylose [extracellular]
   Genes: HXT4 [YHR092C]

433. dTTP uniport (r_1750)
   dTTP [extracellular] → dTTP [cytoplasm]

434. dTTP uniport (reversible) (r_1750_REV)
   dTTP [cytoplasm] → dTTP [extracellular]

435. ethanol transport (r_1762)
   ethanol [cytoplasm] → ethanol [extracellular]

436. ethanol transport (reversible) (r_1762_REV)
   ethanol [extracellular] → ethanol [cytoplasm]

437. myristate (n-C14:0) transport (r_1777)
   myristate [extracellular] → myristate [cytoplasm]

438. myristate (n-C14:0) transport (reversible) (r_1777_REV)
   myristate [cytoplasm] → myristate [extracellular]

439. formate transport (r_1795)
   21.253 prot_P53943 [cytoplasm] + formate [extracellular] → formate [cytoplasm]
   Genes: AQR1 [YNL065W]

440. formate transport (reversible) (r_1795_REV)
   21.253 prot_P53943 [cytoplasm] + formate [cytoplasm] → formate [extracellular]
   Genes: AQR1 [YNL065W]

441. formate transport (r_1796)
   fumarate [extracellular] → fumarate [cytoplasm]

442. formate transport (reversible) (r_1796_REV)
   fumarate [cytoplasm] → fumarate [extracellular]

443. glycoaldehyde transport (r_1813)
   glycolaldehyde [extracellular] → glycolaldehyde [cytoplasm]

444. glycoaldehyde transport (reversible) (r_1813_REV)
   glycolaldehyde [cytoplasm] → glycolaldehyde [extracellular]

445. glyoxylate transport (r_1816)
   200.54 prot_P53943 [cytoplasm] + glyoxylate [cytoplasm] → glyoxylate [extracellular]
   Genes: AQR1 [YNL065W]

446. glyoxylate transport (reversible) (r_1816_REV)
   200.54 prot_P53943 [cytoplasm] + glyoxylate [extracellular] → glyoxylate [cytoplasm]
   Genes: AQR1 [YNL065W]

447. hexadecanoate (n-C16:0) transport (r_1835)
   1.53372 prot_P38225 [cytoplasm] + palmitate [extracellular] → palmitate [cytoplasm]
   Genes: FAT1 [YBR041W]

448. hexadecanoate (n-C16:0) transport (reversible) (r_1835_REV)
   1.53372 prot_P38225 [cytoplasm] + palmitate [cytoplasm] → palmitate [extracellular]
   Genes: FAT1 [YBR041W]

449. hexadecenoate (n-C16:1) transport (r_1836)
   0.444805 prot_P38225 [cytoplasm] + palmitoleate [extracellular] → palmitoleate [cytoplasm]
   Genes: FAT1 [YBR041W]

450. hexadecenoate (n-C16:1) transport (reversible) (r_1836_REV)
   0.444805 prot_P38225 [cytoplasm] + palmitoleate [cytoplasm] → palmitoleate [extracellular]
   Genes: FAT1 [YBR041W]

451. hypoxanthine transport (r_1842)
   hypoxanthine [extracellular] → hypoxanthine [cytoplasm]

452. hypoxanthine transport (reversible) (r_1842_REV)
   hypoxanthine [cytoplasm] → hypoxanthine [extracellular]

453. indole-3-acetaldehyde transport (r_1845)
   indol-3-ylacetaldehyde [cytoplasm] → indol-3-ylacetaldehyde [extracellular]

454. indole-3-acetaldehyde transport (reversible) (r_1845_REV)
   indol-3-ylacetaldehyde [extracellular] → indol-3-ylacetaldehyde [cytoplasm]

455. isoamyl alcohol transport (r_1863)
   isoamylol [cytoplasm] → isoamylol [extracellular]

456. isoamyl alcohol transport (reversible) (r_1863_REV)
   isoamylol [extracellular] → isoamylol [cytoplasm]

457. isobutyl alcohol transport (r_1868)
   isobutanol [cytoplasm] → isobutanol [extracellular]

458. isobutyl alcohol transport (reversible) (r_1868_REV)
   isobutanol [extracellular] → isobutanol [cytoplasm]

459. L-arabinitol transport (r_1876)
   L-arabinitol [extracellular] → L-arabinitol [cytoplasm]

460. L-arabinitol transport (reversible) (r_1876_REV)
   L-arabinitol [cytoplasm] → L-arabinitol [extracellular]

461. L-arabinoase transport (r_1877_EXP_1)
   11.1631 prot_P39004 [cytoplasm] + L-arabinose [extracellular] → L-arabinose [cytoplasm]
   Genes: HXT7 [YDR342C]

462. L-arabinoase transport (reversible) (r_1877_REV_EXP_1)
   11.1631 prot_P39004 [cytoplasm] + L-arabinose [cytoplasm] → L-arabinose [extracellular]
   Genes: HXT7 [YDR342C]

463. L-arabinoase transport (r_1877_EXP_2)
   10.7845 prot_P32467 [cytoplasm] + L-arabinose [extracellular] → L-arabinose [cytoplasm]
   Genes: HXT4 [YHR092C]

464. L-arabinoase transport (reversible) (r_1877_REV_EXP_2)
   10.7845 prot_P32467 [cytoplasm] + L-arabinose [cytoplasm] → L-arabinose [extracellular]
   Genes: HXT4 [YHR092C]

465. L-homoserine transport (r_1895)
   L-homoserine [extracellular] → L-homoserine [cytoplasm]

466. L-homoserine transport (reversible) (r_1895_REV)
   L-homoserine [cytoplasm] → L-homoserine [extracellular]

467. L-sorbitol transport (r_1908_EXP_1)
   62.6858 prot_P54854 [cytoplasm] + L-glucitol [extracellular] → L-glucitol [cytoplasm]
   Genes: HXT15 [YDL245C]

468. L-sorbitol transport (reversible) (r_1908_REV_EXP_1)
   62.6858 prot_P54854 [cytoplasm] + L-glucitol [cytoplasm] → L-glucitol [extracellular]
   Genes: HXT15 [YDL245C]

469. L-sorbitol transport (r_1908_EXP_2)
   47.1529 prot_P39924 [cytoplasm] + L-glucitol [extracellular] → L-glucitol [cytoplasm]
   Genes: HXT13 [YEL069C]

470. L-sorbitol transport (reversible) (r_1908_REV_EXP_2)
   47.1529 prot_P39924 [cytoplasm] + L-glucitol [cytoplasm] → L-glucitol [extracellular]
   Genes: HXT13 [YEL069C]

471. L-sorbitol transport (r_1908_EXP_3)
   74.5748 prot_P47185 [cytoplasm] + L-glucitol [extracellular] → L-glucitol [cytoplasm]
   Genes: HXT16 [YJR158W]

472. L-sorbitol transport (reversible) (r_1908_REV_EXP_3)
   74.5748 prot_P47185 [cytoplasm] + L-glucitol [cytoplasm] → L-glucitol [extracellular]
   Genes: HXT16 [YJR158W]

473. L-sorbitol transport (r_1908_EXP_4)
   83.7426 prot_P53631 [cytoplasm] + L-glucitol [extracellular] → L-glucitol [cytoplasm]
   Genes: HXT17 [YNR072W]

474. L-sorbitol transport (reversible) (r_1908_REV_EXP_4)
   83.7426 prot_P53631 [cytoplasm] + L-glucitol [cytoplasm] → L-glucitol [extracellular]
   Genes: HXT17 [YNR072W]

475. L-sorbose transport (r_1910_EXP_1)
   182.953 prot_P54854 [cytoplasm] + L-sorbose [extracellular] → L-sorbose [cytoplasm]
   Genes: HXT15 [YDL245C]

476. L-sorbose transport (reversible) (r_1910_REV_EXP_1)
   182.953 prot_P54854 [cytoplasm] + L-sorbose [cytoplasm] → L-sorbose [extracellular]
   Genes: HXT15 [YDL245C]

477. L-sorbose transport (r_1910_EXP_10)
   29.6443 prot_P40885 [cytoplasm] + L-sorbose [extracellular] → L-sorbose [cytoplasm]
   Genes: HXT9 [YJL219W]

478. L-sorbose transport (reversible) (r_1910_REV_EXP_10)
   29.6443 prot_P40885 [cytoplasm] + L-sorbose [cytoplasm] → L-sorbose [extracellular]
   Genes: HXT9 [YJL219W]

479. L-sorbose transport (r_1910_EXP_11)
   221.942 prot_P47185 [cytoplasm] + L-sorbose [extracellular] → L-sorbose [cytoplasm]
   Genes: HXT16 [YJR158W]

480. L-sorbose transport (reversible) (r_1910_REV_EXP_11)
   221.942 prot_P47185 [cytoplasm] + L-sorbose [cytoplasm] → L-sorbose [extracellular]
   Genes: HXT16 [YJR158W]

481. L-sorbose transport (r_1910_EXP_12)
   201.374 prot_P53631 [cytoplasm] + L-sorbose [extracellular] → L-sorbose [cytoplasm]
   Genes: HXT17 [YNR072W]

482. L-sorbose transport (reversible) (r_1910_REV_EXP_12)
   201.374 prot_P53631 [cytoplasm] + L-sorbose [cytoplasm] → L-sorbose [extracellular]
   Genes: HXT17 [YNR072W]

483. L-sorbose transport (r_1910_EXP_13)
   19.0774 prot_P54862 [cytoplasm] + L-sorbose [extracellular] → L-sorbose [cytoplasm]
   Genes: HXT11 [YOL156W]

484. L-sorbose transport (reversible) (r_1910_REV_EXP_13)
   19.0774 prot_P54862 [cytoplasm] + L-sorbose [cytoplasm] → L-sorbose [extracellular]
   Genes: HXT11 [YOL156W]

485. L-sorbose transport (r_1910_EXP_2)
   38.212 prot_P39004 [cytoplasm] + L-sorbose [extracellular] → L-sorbose [cytoplasm]
   Genes: HXT7 [YDR342C]

486. L-sorbose transport (reversible) (r_1910_REV_EXP_2)
   38.212 prot_P39004 [cytoplasm] + L-sorbose [cytoplasm] → L-sorbose [extracellular]
   Genes: HXT7 [YDR342C]

487. L-sorbose transport (r_1910_EXP_3)
   36.1034 prot_P39003 [cytoplasm] + L-sorbose [extracellular] → L-sorbose [cytoplasm]
   Genes: HXT6 [YDR343C]

488. L-sorbose transport (reversible) (r_1910_REV_EXP_3)
   36.1034 prot_P39003 [cytoplasm] + L-sorbose [cytoplasm] → L-sorbose [extracellular]
   Genes: HXT6 [YDR343C]

489. L-sorbose transport (r_1910_EXP_4)
   21.4441 prot_P32466 [cytoplasm] + L-sorbose [extracellular] → L-sorbose [cytoplasm]
   Genes: HXT3 [YDR345C]

490. L-sorbose transport (reversible) (r_1910_REV_EXP_4)
   21.4441 prot_P32466 [cytoplasm] + L-sorbose [cytoplasm] → L-sorbose [extracellular]
   Genes: HXT3 [YDR345C]

491. L-sorbose transport (r_1910_EXP_5)
   99.4187 prot_P39924 [cytoplasm] + L-sorbose [extracellular] → L-sorbose [cytoplasm]
   Genes: HXT13 [YEL069C]

492. L-sorbose transport (reversible) (r_1910_REV_EXP_5)
   99.4187 prot_P39924 [cytoplasm] + L-sorbose [cytoplasm] → L-sorbose [extracellular]
   Genes: HXT13 [YEL069C]

493. L-sorbose transport (r_1910_EXP_6)
   13.6841 prot_P43581 [cytoplasm] + L-sorbose [extracellular] → L-sorbose [cytoplasm]
   Genes: HXT10 [YFL011W]